Terpenoid backbone biosynthesis in Bifidobacterium sp MSTE12
Subsystem of AGORA2 Bifidobacterium sp MSTE12, a genome-scale metabolic model of Bifidobacterium sp MSTE12, version 2.01. It holds 13 reactions and 7 genes.

1. 1-deoxy-D-xylulose 5-phosphate synthase, EC 4.1.3.37
   Glyceraldehyde 3-phosphate + proton + Pyruvate => Carbon dioxide + 1-deoxy-D-xylulose 5-phosphate  (cytosol)
   Genes: HMPREF1494_RS02495
   MetaNetX MNXR55306

2. 1-deoxy-D-xylulose reductoisomerase, reversible, EC 1.1.1.267
   1-deoxy-D-xylulose 5-phosphate + proton + Nicotinamide adenine dinucleotide phosphate - reduced <=> 2-C-methyl-D-erythritol 4-phosphate + Nicotinamide adenine dinucleotide phosphate  (cytosol)
   Genes: HMPREF1494_RS09220
   MetaNetX MNXR1818

3. 2-C-methyl-D-erythritol 4-phosphate cytidylyltransferase, EC 2.7.7.60
   2-C-methyl-D-erythritol 4-phosphate + CTP + proton => 4-(cytidine 5-diphospho)-2-C-methyl-D-erythritol + Diphosphate  (cytosol)
   Genes: HMPREF1494_RS01040
   MetaNetX MNXR69431

4. 4-(cytidine 5-diphospho)-2-C-methyl-D-erythritol kinase, EC 2.7.1.148
   4-(cytidine 5-diphospho)-2-C-methyl-D-erythritol + ATP => 2-phospho-4-(cytidine 5-diphospho)-2-C-methyl-D-erythritol + ADP + proton  (cytosol)
   Genes: HMPREF1494_RS10630
   MetaNetX MNXR1102

5. 2-C-methyl-D-erythritol 2,4-cyclodiphosphate synthase, EC 4.6.1.12
   2-phospho-4-(cytidine 5-diphospho)-2-C-methyl-D-erythritol => 2-C-methyl-D-erythritol 2,4-cyclodiphosphate + CMP  (cytosol)
   Genes: HMPREF1494_RS03650
   MetaNetX MNXR3474

6. 2C-methyl-D-erythritol 2,4 cyclodiphosphate dehydratase, EC 1.17.7.1
   2-C-methyl-D-erythritol 2,4-cyclodiphosphate + Nicotinamide adenine dinucleotide - reduced => 1-hydroxy-2-methyl-2-(E)-butenyl 4-diphosphate + Water + Nicotinamide adenine dinucleotide  (cytosol)
   Genes: HMPREF1494_RS09215
   MetaNetX MNXR55700

7. 1-hydroxy-2-methyl-2-(E)-butenyl 4-diphosphate reductase (dmpp), EC 1.17.1.2
   1-hydroxy-2-methyl-2-(E)-butenyl 4-diphosphate + proton + Nicotinamide adenine dinucleotide - reduced => Dimethylallyl diphosphate + Water + Nicotinamide adenine dinucleotide  (cytosol)
   Genes: HMPREF1494_RS05560
   MetaNetX MNXR68731

8. 4-hydroxy-3-methylbut-2-enyl diphosphate reductase (NADP), reversible, EC 1.17.1.2
   1-hydroxy-2-methyl-2-(E)-butenyl 4-diphosphate + proton + Nicotinamide adenine dinucleotide phosphate - reduced <=> Dimethylallyl diphosphate + Water + Nicotinamide adenine dinucleotide phosphate  (cytosol)
   Genes: HMPREF1494_RS05560
   MetaNetX MNXR71767

9. 1-hydroxy-2-methyl-2-(E)-butenyl 4-diphosphate reductase (ipdp), EC 1.17.1.2
   1-hydroxy-2-methyl-2-(E)-butenyl 4-diphosphate + proton + Nicotinamide adenine dinucleotide - reduced => Water + Isopentenyl diphosphate + Nicotinamide adenine dinucleotide  (cytosol)
   Genes: HMPREF1494_RS05560
   MetaNetX MNXR55660

10. all-trans-Heptaprenyltransferase, EC 2.5.1.90
   all-trans-Heptaprenyl diphosphate + Isopentenyl diphosphate => all-trans-Octaprenyl diphosphate + Diphosphate  (cytosol)
   MetaNetX MNXR74518

11. trans-hexaprenyltranstransferase, EC 2.5.1.30
   all-trans-Hexaprenyl diphosphate + Isopentenyl diphosphate => all-trans-Heptaprenyl diphosphate + Diphosphate  (cytosol)
   MetaNetX MNXR69238

12. Hexaprenyl-pyrophosphate-synthase, EC 2.5.1.83
   Farnesyl diphosphate + 3 Isopentenyl diphosphate => all-trans-Hexaprenyl diphosphate + 3 Diphosphate  (cytosol)
   MetaNetX MNXR57406

13. isopentenyl-diphosphateNAD(P)+ oxidoreductase, EC 1.17.1.2
   1-hydroxy-2-methyl-2-(E)-butenyl 4-diphosphate + proton + Nicotinamide adenine dinucleotide phosphate - reduced => Water + Isopentenyl diphosphate + Nicotinamide adenine dinucleotide phosphate  (cytosol)
   Genes: HMPREF1494_RS05560
   MetaNetX MNXR57060